One subsystem of Core_model_1_0_0_alpha (Subasree514/Flux_Simulations), a genome-scale metabolic model of an organism or community that the file does not name: 9 reactions.

- 5 H+ [mitochondrion] + UBIQUINONE [mitochondrion innermembrane interacting with inter membrane space] + NADH [mitochondrion] → 4 H+ [cytoplasm] + UBIQUINOL [mitochondrion innermembrane interacting with inter membrane space] + NAD [mitochondrion]. NADH-DEHYDROG-A-RXN:NADH dehydrogenase (ubiquinone) (EC 1.6.5.3), no gene assigned.
- 5 H+ [mitochondrion] + UBIQUINONE [mitochondrion innermembrane interacting with cristal space] + NADH [mitochondrion] → 4 H+ [mitochondrial intermembrane space] + UBIQUINOL [mitochondrion innermembrane interacting with cristal space] + NAD [mitochondrion]. NADH-DEHYDROG-A-RXN:NADH dehydrogenase (ubiquinone) (EC 1.6.5.3), no gene assigned.
- H+ [cytoplasm] + NADH [cytoplasm] + UBIQUINONE [mitochondrion innermembrane interacting with inter membrane space] → UBIQUINOL [mitochondrion innermembrane interacting with inter membrane space] + NAD [cytoplasm]. RXN0-5330:NADH dehydrogenase (ubiquinone) (EC 1.6.5.-), no gene assigned.
- Succinate [mitochondrion] + UBIQUINONE [mitochondrion innermembrane interacting with inter membrane space] → Fumarate [mitochondrion] + UBIQUINOL [mitochondrion innermembrane interacting with inter membrane space]. SUCCINATE-DEHYDROGENASE-UBIQUINONE-RXN:Succinate dehydrogenase (ubiquinone) (EC 1.3.5.1), no gene assigned.
- UBIQUINONE [mitochondrion innermembrane interacting with cristal space] + Succinate [mitochondrion] → Fumarate [mitochondrion] + UBIQUINOL [mitochondrion innermembrane interacting with cristal space]. SUCCINATE-DEHYDROGENASE-UBIQUINONE-RXN:Succinate dehydrogenase (ubiquinone) (EC 1.3.5.1), no gene assigned.
- 2 H+ [mitochondrion] + UBIQUINOL [mitochondrion innermembrane interacting with inter membrane space] + 2 Cytochromes C Oxidized [mitochondrion innermembrane interacting with inter membrane space] → 4 H+ [cytoplasm] + 2 Cytochromes C Reduced [mitochondrion innermembrane interacting with inter membrane space] + UBIQUINONE [mitochondrion innermembrane interacting with inter membrane space]. 1.10.2.2-RXN:Ubiquinol--cytochrome c reductase, no gene assigned.
- 8 H+ [mitochondrion] + 4 Cytochromes C Reduced [mitochondrion innermembrane interacting with inter membrane space] + OXYGEN-MOLECULE [mitochondrion] → 2 H2O [mitochondrion] + 4 H+ [cytoplasm] + 4 Cytochromes C Oxidized [mitochondrion innermembrane interacting with inter membrane space]. CYTOCHROME-C-OXIDASE-RXN:Cytochrome-c oxidase (EC 1.9.3.1), no gene assigned.
- 2 H+ [mitochondrion] + 2 Cytochromes C Oxidized [mitochondrion innermembrane interacting with cristal space] + UBIQUINOL [mitochondrion innermembrane interacting with cristal space] → UBIQUINONE [mitochondrion innermembrane interacting with cristal space] + 4 H+ [mitochondrial intermembrane space] + 2 Cytochromes C Reduced [mitochondrion innermembrane interacting with cristal space]. 1.10.2.2-RXN:Ubiquinol--cytochrome c reductase, no gene assigned.
- 8 H+ [mitochondrion] + OXYGEN-MOLECULE [mitochondrion] + 4 Cytochromes C Reduced [mitochondrion innermembrane interacting with cristal space] → 4 Cytochromes C Oxidized [mitochondrion innermembrane interacting with cristal space] + 4 H+ [mitochondrial intermembrane space] + 2 H2O [mitochondrion]. CYTOCHROME-C-OXIDASE-RXN:Cytochrome-c oxidase (EC 1.9.3.1), no gene assigned.

Subsystem: aerobic respiration I (cytochrome c)